One subsystem of AGORA2 Enterococcus faecalis TX0017, a genome-scale metabolic model of Enterococcus faecalis TX0017, version 2.01: 5 reactions and 6 genes.

reaction | equation | compartment | EC | gene rule | PMID
GD1b synthase | CMP-N-acetyl-beta-neuraminate(2-) + ganglioside GM1 <-> CMP + GD1b + H+ | cytosol | - | HMPREF9500_RS15425 | -
GD2 synthase | N-Acetyl-D-galactosaminyl-1,4-beta-N-acetylneuraminyl-2,3-alpha-D- galactosyl-1,4-beta-D-glucosylceramide + CMP-N-acetyl-beta-neuraminate(2-) <-> CMP + GD2 + H+ | cytosol | - | HMPREF9500_RS15425 | -
GQ1 synthase | CMP-N-acetyl-beta-neuraminate(2-) + GT1a <-> CMP + GQ1 + H+ | cytosol | - | HMPREF9500_RS15425 | -
GT1b synthase | CMP-N-acetyl-beta-neuraminate(2-) + N-acetylneuraminosyl-D-galactosyl-N-acetyl-D-galactosaminyl-(N-acetylneuraminosyl)-D-galactosyl-D-glucosylceramide dianion <-> CMP + GT1b + H+ | cytosol | - | HMPREF9500_RS15425 | -
Sialidase, Cytosol (Neu2) | GT1b + H2O -> N-acetylneuraminate + GD1b | cytosol | - | HMPREF9500_RS15240 or HMPREF9500_RS16445 or WP_002391620.1 or HMPREF9500_RS05450 or HMPREF9500_RS16420 | -

Subsystem: O-glycan degradation